One subsystem of Mycobacterium_fortuitum_subsp_fortuitum_DSM_46621 (opencobra/cobratoolbox), a genome-scale metabolic model of Mycolicibacterium fortuitum: 5 reactions and 9 genes.

1. 2-dehydro-3-deoxy-6-phosphogalactonate aldolase, EC 4.1.2.21, 4.1.2.55
   2-Dehydro-3-deoxy-D-galactonate 6-phosphate <-> pyruvate + Glyceraldehyde 3-phosphate  (cytosol)
   Genes: g.25575.CDS.5633

2. UTP-glucose-1-phosphate uridylyltransferase
   proton + UTP + D-Glucose 1-phosphate <-> Diphosphate + UDPglucose  (cytosol)
   Genes: g.25575.CDS.2019 or g.25575.CDS.3492

3. UDPglucose 4-epimerase, EC 5.1.3.2
   UDPglucose <-> UDP-D-galactose(2-)  (cytosol)
   Genes: g.25575.CDS.1706 or g.25575.CDS.4473 or g.25575.CDS.5813 or g.25575.CDS.1443

4. b-galactosidase, EC 3.2.1.108, 3.2.1.23
   Water + Lactose -> D-glucose + D-Galactose  (cytosol)
   Genes: g.25575.CDS.4961 or g.25575.CDS.4961

5. galactokinase
   ATP + D-Galactose -> proton + ADP + (2R,3R,4S,5R,6R)-3,4,5-trihydroxy-6-(hydroxymethyl)oxan-2-yl phosphate  (cytosol)
   Genes: g.25575.CDS.3223

Subsystem: Galactose metabolism